AGORA 1.03 Corynebacterium ulcerans 809: Propanoate metabolism
Organism: Corynebacterium ulcerans 809
11 reactions and 15 genes.

- 2-Hydroxybutyrate + NAD+ <=> 2-Oxobutanoate + H+ + NADH in the cytosol. 2-Hydroxybutyrate:NAD+ Oxidoreductase (EC 1.1.1.27), encoded by g.3796.peg.1709 or g.3796.peg.1778.
- 2-Oxobutanoate + CoA => Formate + Propanoyl-CoA in the cytosol. 2-Oxobutanoate formate lyase (EC 2.3.1, 2.3.1.54), encoded by g.3796.peg.1955 or g.3796.peg.1809.
- phosphate + Propanoyl-CoA => CoA + Propanoyl phosphate in the cytosol. Phosphate acetyltransferase (EC 2.3.1.222, 2.3.1.8), encoded by g.3796.peg.1456.
- ADP + Propanoyl phosphate <=> ATP + propionate in the cytosol. Propionate kinase (EC 2.7.2.15), encoded by g.3796.peg.1387.
- (S)-methylmalonyl-CoA(5-) + pyruvate <=> Oxaloacetate + Propanoyl-CoA in the cytosol. S 2 Methyl 3 oxopropanoyl CoA pyruvate carboxyltransferase, encoded by g.3796.peg.671.
- Malonyl-CoA + pyruvate <=> Acetyl-CoA + Oxaloacetate in the cytosol. Malonyl CoA pyruvate carboxytransferase, encoded by g.3796.peg.671.
- acetoacetate + ATP + CoA => Acetoacetyl-CoA + AMP + Diphosphate in the cytosol. Acetoacetyl Coenzyme A:Acetate Coa-Transferase (EC 6.2.1.16), encoded by (g.3796.peg.1978 or g.3796.peg.1223 or g.3796.peg.807 or g.3796.peg.1561) and unknown gene.
- (Z)-but-2-ene-1,2,3-tricarboxylate + H2O <=> (2S,3R)-3-hydroxybutane-1,2,3-tricarboxylate in the cytosol. 2-Methylisocitrate Dehydratase (EC 4.2.1.99), encoded by g.3796.peg.911.
- Succinyl-CoA <=> (R)-methylmalonyl-CoA(5-) in the cytosol. Methylmalonyl-CoA mutase, encoded by g.3796.peg.343 or g.3796.peg.720.
- (R)-methylmalonyl-CoA(5-) <=> (S)-methylmalonyl-CoA(5-) in the cytosol. methylmalonyl-CoA epimerase (EC 5.1.99.1), no gene assigned.
- CoA + 3-oxopropanoate + NADP+ <=> H+ + Malonyl-CoA + NADPH in the cytosol. 3-Oxopropanoate:NADP+ oxidoreductase (decarboxylating, CoA-acetylating), encoded by g.3796.peg.1599.

Genes: g.3796.peg.1709, g.3796.peg.1778, g.3796.peg.1978, g.3796.peg.1223, g.3796.peg.807, g.3796.peg.1561, g.3796.peg.671, g.3796.peg.911, g.3796.peg.343, g.3796.peg.720, g.3796.peg.1599, g.3796.peg.1955, g.3796.peg.1809, g.3796.peg.1387, g.3796.peg.1456